Glyoxylate and dicarboxylate metabolism in Caecibacter massiliensis Marseille P2974
Subsystem of EMBL GEMs Caecibacter massiliensis Marseille P2974, a genome-scale metabolic model of Caecibacter massiliensis Marseille P2974. It holds 3 reactions and 2 genes.
The model file names no subsystems; reactions are grouped by the subsystem or pathway that their identifiers have in BiGG, VMH, KEGG or MetaCyc, so a group may be only a fragment of its pathway.

1. Glycolate oxidase, EC 1.1.3.15
   Glycolate + O2 => Glyoxylate + Hydrogen peroxide  (cytosol)
   Genes: WP_075581678.1

2. Glyoxylate oxidase
   Glyoxylate + H2O + NAD+ => 2 H+ + NADH + Oxalate  (cytosol)
   Genes: WP_075581631.1

3. Serine-glyoxilate aminotransferase, EC 2.6.1.45
   Glyoxylate + L-Serine <=> Glycine + Hydroxypyruvate  (cytosol)

Genes: WP_075581631.1, WP_075581678.1